One subsystem of Path2Models BMID000000142651, a genome-scale metabolic model of Morganella morganii subsp. morganii KT: 17 reactions and 14 genes.
The model assigns no subsystems; reactions are grouped by the KEGG pathway of their KEGG reaction, so a group may be only a fragment of its pathway. Arrows are two-way because the pipeline did not curate directions.

reaction | equation | compartment | EC | gene rule | PMID
Biotinyl-5'-AMP:apo-[carboxylase] ligase (AMP-forming) | H(+) + AMP + Holo-[carboxylase] <-> biotinyl-5'-AMP + Apo-[carboxylase] | intracellular | 6.3.4.10, 6.3.4.11, 6.3.4.15, 6.3.4.9 | MU9_316 | -
biotin:CoA ligase (AMP-forming) | H(+) + ATP + biotin <-> diphosphate(3-) + biotinyl-5'-AMP | intracellular | 6.2.1.11, 6.3.4.10, 6.3.4.11, 6.3.4.15, 6.3.4.9 | MU9_316 | -
7,8-Diaminononanoate:carbon-dioxide cyclo-ligase | 3 H(+) + dethiobiotin(1-) + ADP + phosphate <-> 7,8-diaminononanoate cation + CO(2) + ATP | intracellular | 6.3.3.3 | MU9_1427 or MU9_2238 | -
6-Carboxyhexanoyl-CoA:L-alanine C-carboxyhexanoyltransferase (decarboxylating) | H(+) + L-alanine zwitterion + pimeloyl-CoA(5-) <-> 8-amino-7-oxononanoic acid zwitterion + CoA + CO(2) | intracellular | 2.3.1.47 | MU9_1425 | -
S-Adenosyl-L-methionine:8-amino-7-oxononanoate aminotransferase | 8-amino-7-oxononanoic acid zwitterion + S-adenosyl-L-methionine <-> 7,8-diaminononanoate cation + S-adenosyl-4-methylthio-2-oxobutanoate | intracellular | 2.6.1.62 | MU9_1423 | -
RXN-11484.c | 8-amino-7-oxononanoic acid zwitterion + CO(2) + holo-[acyl-carrier protein] <-> Pimelyl-[acyl-carrier protein] + L-alanine zwitterion | intracellular | 2.3.1.47 | MU9_1425 | -
pimelyl-[acyl-carrier protein] methyl ester hydrolase | Pimelyl-[acyl-carrier protein] + methanol <-> Pimelyl-[acyl-carrier protein] methyl ester + H2O | intracellular | 3.1.1.85 | MU9_348 | -
pimelyl-[acyl-carrier protein]-methyl-ester:NADP+ oxidoreductase | H(+) + NADPH + Enoylpimeloyl-[acp] methyl ester <-> Pimelyl-[acyl-carrier protein] methyl ester + NADP(+) | intracellular | 1.3.1.10 | MU9_2379 | -
3-hydroxyglutaryl-[acp]-methyl-ester:NADP+ oxidoreductase | H(+) + NADPH + 3-Ketoglutaryl-[acp] methyl ester <-> NADP(+) + 3-Hydroxyglutaryl-[acp] methyl ester | intracellular | 1.1.1.100 | MU9_2728 or MU9_2851 | -
3-hydroxyglutaryl-[acp]-methyl-ester hydro-lyase | H2O + Enoylglutaryl-[acp] methyl ester <-> 3-Hydroxyglutaryl-[acp] methyl ester | intracellular | 4.2.1.59 | MU9_945 | -
glutaryl-[acp]-methyl-ester:NADP+ oxidoreductase | H(+) + NADPH + Enoylglutaryl-[acp] methyl ester <-> NADP(+) + Glutaryl-[acp] methyl ester | intracellular | 1.3.1.10 | MU9_2379 | -
glutaryl-[acp]-methyl-ester:malonyl-[acyl-carrier protein] C-acyltransferase (decarboxylating) | CO(2) + holo-[acyl-carrier protein] + 3-Ketopimeloyl-[acp] methyl ester <-> carboxyacetyl-[acyl-carrier protein] + Glutaryl-[acp] methyl ester | intracellular | 2.3.1.179, 2.3.1.41 | MU9_2586 or MU9_2726 | -
S-adenosyl-L-methionine:malonyl-CoA O-methyltransferase | H(+) + S-adenosyl-L-homocysteine + Malonyl-[acp] methyl ester <-> S-adenosyl-L-methionine + carboxyacetyl-[acyl-carrier protein] | intracellular | 2.1.1.197 | MU9_1426 | -
dethiobiotin:sulfur sulfurtransferase | 2 H(+) + dethiobiotin(1-) + 2 S-adenosyl-L-methionine + 2 e(-) + a sulfur acceptor <-> biotin + 2 5'-deoxyadenosine + 2 L-methionine zwitterion | intracellular | 2.8.1.6 | MU9_1424 | -
malonyl-[acyl-carrier protein]-methyl-ester:malonyl-[acyl-carrier protein] C-acyltransferase | CO(2) + holo-[acyl-carrier protein] + 3-Ketoglutaryl-[acp] methyl ester <-> carboxyacetyl-[acyl-carrier protein] + Malonyl-[acp] methyl ester | intracellular | 2.3.1.179, 2.3.1.41 | MU9_2586 or MU9_2726 | -
3-hydroxypimeloyl-[acp]-methyl-ester:NADP+ oxidoreductase | H(+) + NADPH + 3-Ketopimeloyl-[acp] methyl ester <-> NADP(+) + 3-Hydroxypimeloyl-[acp] methyl ester | intracellular | 1.1.1.100 | MU9_2728 or MU9_2851 | -
3-hydroxypimeloyl-[acp]-methyl-ester hydro-lyase | H2O + Enoylpimeloyl-[acp] methyl ester <-> 3-Hydroxypimeloyl-[acp] methyl ester | intracellular | 4.2.1.59 | MU9_945 | -

Genes: MU9_316, MU9_1424, MU9_1427, MU9_2238, MU9_1423, MU9_1425, MU9_348, MU9_1426, MU9_2728, MU9_2851, MU9_945, MU9_2379, MU9_2586, MU9_2726

Subsystem: Biotin metabolism